Atrazine degradation in Lactobacillus helveticus DSM 20075 = CGMCC 1.1877
Subsystem of Lactobacillus helveticus DSM 20075 (Tjmoutinho/Lactobacillus), a genome-scale metabolic model of Lactobacillus helveticus DSM 20075 = CGMCC 1.1877. It holds 4 reactions and 3 genes.
The model file names no subsystems; reactions are grouped by the subsystem or pathway that their identifiers have in BiGG, VMH, KEGG or MetaCyc, so a group may be only a fragment of its pathway.

1. rxn04779, EC 3.5.4.-
   H2O + H+ + Cyromazine ⇌ NH3 + N-Cyclopropylammeline  (cytosol)
   Genes: 585520_._4_._peg_._396

2. rxn04780, EC 3.5.4.-
   H2O + H+ + N-Cyclopropylammeline ⇌ NH3 + N-Cyclopropylammelide  (cytosol)
   Genes: 585520_._4_._peg_._396

3. rxn04781, EC 3.5.4.-
   H2O + H+ + N-Cyclopropylammelide ⇌ Cyanuric acid + Cyclopropylamine  (cytosol)
   Genes: 585520_._4_._peg_._396

4. biuret amidohydrolase, EC 3.5.1.84
   H2O + Biuret ⇌ NH3 + Allophanate  (cytosol)
   Genes: 585520_._4_._peg_._1910 or 585520_._4_._peg_._21